Organism: Escherichia coli IAI39
Category: Metabolite Pathway / Metabolic
Propagated by homology from SMP0000795

Description
Lysine is an essential amino acid used in protein synthesis. Lysine can be transported into the cell by probable cadaverine (also known as lysine antiporter). Once inside the cell, lysine is decarboxylated by lysine decarboxylase to cadaverine. Cadaverine can then exit the cell via the same type of transporter as lysine (probable cadaverine). Alternatively, lysine can be produced during lysine biosynthesis (from aspartic acid) inside the cell and used in the same pathway.

References
PMID 9226257, PMID 9339543, PMID 9278503, PMID 1556085, PMID 7610040, PMID 1370290

Pathway: Lysine Degradation (SMP0384064)